One subsystem of Path2Models BMID000000142626, a genome-scale metabolic model of Yersinia enterocolitica subsp. palearctica serotype O:3 (strain DSM 13030 / CIP 106945 / Y11): 5 reactions and 5 genes.
The model assigns no subsystems; reactions are grouped by the KEGG pathway of their KEGG reaction, so a group may be only a fragment of its pathway. Arrows are two-way because the pipeline did not curate directions.

reaction | equation | compartment | EC | gene rule | PMID
(S)-3-Hydroxybutanoyl-CoA:NAD+ oxidoreductase | H(+) + NADH(2-) + acetoacetyl-CoA(4-) ⇌ (S)-3-hydroxybutanoyl-CoA(4-) + NAD(+) | intracellular | 1.1.1.157, 1.1.1.211, 1.1.1.35 | fadJ or fadB | -
(S)-3-Hydroxybutanoyl-CoA hydro-lyase | H2O + crotonoyl-CoA(4-) ⇌ (S)-3-hydroxybutanoyl-CoA(4-) | intracellular | 4.2.1.-, 4.2.1.116, 4.2.1.17, 4.2.1.55 | fadJ or fadB | -
Butanoyl-CoA:(acceptor) 2,3-oxidoreductase | H(+) + NADH(2-) + crotonoyl-CoA(4-) ⇌ butanoyl-CoA + NAD(+) | intracellular | 1.3.1.44, 1.3.8.1, 1.3.99.2 | fadE | -
2-Oxoadipate:lipoamde 2-oxidoreductase(decarboxylating and acceptor-succinylating) | 2 H(+) + 2-oxoadipate(2-) + Enzyme N6-(lipoyl)lysine ⇌ CO(2) + [Dihydrolipoyllysine-residue succinyltransferase] S-glutaryldihydrolipoyllysine | intracellular | 1.2.4.2 | sucA | -
Glutaryl-CoA:dihydrolipoamide S-succinyltransferase | dihydrolipoylprotein + glutaryl-CoA(5-) ⇌ CoA + [Dihydrolipoyllysine-residue succinyltransferase] S-glutaryldihydrolipoyllysine | intracellular | 2.3.1.61 | odhB | -

Genes: fadJ, fadB, sucA, odhB, fadE

Subsystem: Lysine degradation